Path2Models BMID000000141573: Ascorbate and aldarate metabolism
Organism: Burkholderia mallei (strain ATCC 23344)
8 reactions and 10 genes.
The model assigns no subsystems; reactions are grouped by the KEGG pathway of their KEGG reaction, so a group may be only a fragment of its pathway. Arrows are two-way because the pipeline did not curate directions.

1. 2,5-dioxopentanoate:NADP+ 5-oxidoreductase, EC 1.2.1.-, 1.2.1.26, 1.2.1.3
   H2O + NADP(+) + 2,5-dioxopentanoate <=> 2 H(+) + 2-oxoglutarate + NADPH  (intracellular)
   Genes: BMA0735 or BMA1306 or BMA2986 or BMAA0779 or BMAA1451

2. R07671, EC 2.7.1.69
   ascorbate + Protein N(pi)-phospho-L-histidine <=> Protein histidine + L-ascorbate-6-phosphate  (intracellular)
   Genes: BMA3213

3. R03277, EC 4.1.2.20
   pyruvate + 2-hydroxy-3-oxopropanoate <=> 2-dehydro-3-deoxy-D-glucarate(2-)  (intracellular)
   Genes: BMA0156

4. 5-Dehydro-4-deoxy-D-glucarate tartronate-semialdehyde-lyase, EC 4.1.2.20
   pyruvate + 2-hydroxy-3-oxopropanoate <=> 5-dehydro-4-deoxy-D-glucarate(2-)  (intracellular)
   Genes: BMA0156

5. L-Gulono-1,4-lactone lactonohydrolase, EC 3.1.1.17, 3.1.1.25
   H2O + L-gulono-1,4-lactone <=> H(+) + L-gulonate  (intracellular)
   Genes: BMAA0036

6. L-Arabinono-1,4-lactone lactonohydrolase, EC 3.1.1.15
   H(+) + L-arabinonate <=> L-arabinono-1,4-lactone + H2O  (intracellular)
   Genes: BMAA0622

7. UDP-glucose:NAD+ 6-oxidoreductase, EC 1.1.1.22
   H2O + UDP-D-glucose(2-) + 2 NAD(+) <=> 3 H(+) + 2 NADH(2-) + UDP-alpha-D-glucuronate(3-)  (intracellular)
   Genes: BMA0423

8. D-Glucuronolactone:NAD+ oxidoreductase, EC 1.2.1.3
   3 H(+) + NADH(2-) + D-glucarate <=> D-glucurono-6,3-lactone + 2 H2O + NAD(+)  (intracellular)
   Genes: BMA0735 or BMA1306 or BMA2986 or BMAA0779 or BMAA1451

Genes: BMA0423, BMA0735, BMA1306, BMA2986, BMAA0779, BMAA1451, BMA3213, BMA0156, BMAA0036, BMAA0622